One subsystem of iSB619-kegg (desmondlun/MOST), a genome-scale metabolic model of Staphylococcus aureus subsp. aureus N315: 11 reactions and 20 genes.

- Acetaldehyde + Coenzyme A + Nicotinamide adenine dinucleotide => Acetyl-CoA + H+ + Nicotinamide adenine dinucleotide - reduced in the cytosol. acetaldehyde dehydrogenase (acetylating) (EC 1.2.1.10), encoded by SA0143.
- Acetyl-CoA + ATP + Bicarbonate => ADP + H+ + Malonyl-CoA + Phosphate in the cytosol. acetyl-CoA carboxylase (EC 6.4.1.2), encoded by (SA1434 or SA1357) and (SA1523) and (SA1522) and (SA1358 or SA1435).
- 3-Methyl-2-oxobutanoate + Acetyl-CoA + H2O => 3-Carboxy-3-hydroxy-4-methylpentanoate + Coenzyme A + H+ in the cytosol. _2-isopropylmalate synthase (EC 4.1.3.12), encoded by SA1862 or SA0837.
- Coenzyme A + Pyruvate <=> Acetyl-CoA + Formate in the cytosol. pyruvate formate lyase, encoded by SA0218.
- Acetyl-CoA + Phosphate <=> Acetyl phosphate + Coenzyme A in the cytosol. phosphotransacetylase (EC 2.3.1.8), encoded by SA0545.
- Acetate + ATP <=> Acetyl phosphate + ADP in the cytosol. acetate kinase (EC 2.7.2.1), encoded by SA1533.
- Acetaldehyde + H2O + Nicotinamide adenine dinucleotide => Acetate + 2 H+ + Nicotinamide adenine dinucleotide - reduced in the cytosol. aldehyde dehydrogenase (acetaldehyde, NAD) (EC 1.2.1.3), encoded by (SA0162) and (SA1736).
- Acetate + ATP + Coenzyme A => Acetyl-CoA + AMP + Diphosphate in the cytosol. acetyl-CoA synthetase (EC 6.2.1.1), encoded by (SA2402) and (SA1554).
- D-Lactate + Nicotinamide adenine dinucleotide <=> H+ + Nicotinamide adenine dinucleotide - reduced + Pyruvate in the cytosol. D-lactate dehydrogenase (EC 1.1.1.28), encoded by (SA2312) or (SA2346).
- H+ + H2O + 1.5 O2 + Phosphate + Pyruvate => Acetyl phosphate + CO2 + 2 Hydrogen peroxide in the cytosol. Pyruvate Oxidase (2) (EC 1.2.3.3), encoded by SA2327.
- L-Malate + Nicotinamide adenine dinucleotide => CO2 + Nicotinamide adenine dinucleotide - reduced + Pyruvate in the cytosol. malic enzyme (EC 1.1.1.38, 1.1.1.39), encoded by SA1524.

Genes: SA0143, SA1434, SA1357, SA1523, SA1522, SA1358, SA1435, SA1533, SA2402, SA1554, SA0162, SA1736, SA1862, SA0837, SA2312, SA2346, SA1524, SA0218, SA2327, SA0545

Subsystem: Pyruvate Metabolism